Glyoxylate and dicarboxylate metabolism in Agrobacterium sp. (strain H13-3)
Subsystem of Path2Models BMID000000141039, a genome-scale metabolic model of Agrobacterium sp. (strain H13-3). It holds 37 reactions and 102 genes.
The model assigns no subsystems; reactions are grouped by the KEGG pathway of their KEGG reaction, so a group may be only a fragment of its pathway. Arrows are two-way because the pipeline did not curate directions.

- H2O + cis-aconitate(3-) <-> isocitrate(3-) in the intracellular. isocitrate hydro-lyase (cis-aconitate-forming) (EC 4.2.1.3), encoded by AGROH133_08975 or AGROH133_13318.
- isocitrate(3-) <-> succinate(2-) + glyoxylate in the intracellular. isocitrate glyoxylate-lyase (succinate-forming) (EC 4.1.3.1), encoded by AGROH133_04052.
- H2O + acetyl-CoA(4-) + glyoxylate <-> H(+) + CoA + (S)-malate in the intracellular. acetyl-CoA:glyoxylate C-acetyltransferase (thioester-hydrolysing, carboxymethyl-forming) (EC 2.3.3.9, 4.1.3.2), encoded by AGROH133_02861 or MetaCyc_GH59_48_MONOMER.
- H(+) + NADH(2-) + oxaloacetate <-> NAD(+) + (S)-malate in the intracellular. (S)-malate:NAD+ oxidoreductase (EC 1.1.1.299, 1.1.1.37, 1.1.1.38), encoded by AGROH133_08855 or MetaCyc_GH59_2954_MONOMER or MetaCyc_GH59_3419_MONOMER or MetaCyc_GH59_159_MONOMER or MetaCyc_GH59_2602_MONOMER.
- CoA + ATP + (S)-malate <-> (S)-malyl-CoA + ADP + phosphate in the intracellular. (S)-Malate:CoA ligase (ADP-forming) (EC 6.2.1.9), encoded by MetaCyc_GH59_2601_MONOMER.
- acetyl-CoA(4-) + glyoxylate <-> (S)-malyl-CoA in the intracellular. (3S)-3-carboxy-3-hydroxypropanoyl-CoA glyoxylate-lyase (acetyl-CoA-forming) (EC 4.1.3.24), no gene assigned.
- H(+) + NADH(2-) + 3-hydroxypyruvate <-> D-glycerate + NAD(+) in the intracellular. D-Glycerate:NAD+ 2-oxidoreductase (EC 1.1.1.26, 1.1.1.29, 1.1.1.79, 1.1.1.81), encoded by AGROH133_10936 or AGROH133_11455 or AGROH133_12808.
- H(+) + 3-hydroxypyruvate + NADPH <-> D-glycerate + NADP(+) in the intracellular. D-Glycerate:NADP+ 2-oxidoreductase (EC 1.1.1.79, 1.1.1.81, 1.1.1.92), encoded by AGROH133_10936 or AGROH133_11455 or AGROH133_12808 or MetaCyc_GH59_3440_MONOMER.
- H(+) + NADH(2-) + 2-hydroxy-3-oxopropanoate <-> D-glycerate + NAD(+) in the intracellular. (R)-Glycerate:NAD+ oxidoreductase (EC 1.1.1.-, 1.1.1.60), encoded by AGROH133_09127 or AGROH133_12876.
- H(+) + 2-hydroxy-3-oxopropanoate + NADPH <-> D-glycerate + NADP(+) in the intracellular. (R)-Glycerate:NADP+ oxidoreductase (EC 1.1.1.60), encoded by AGROH133_09127 or AGROH133_12876 or MetaCyc_GH59_3354_MONOMER or MetaCyc_GH59_4243_MONOMER or MetaCyc_GH59_2701_MONOMER.
- H(+) + NADPH + glyoxylate <-> glycolate + NADP(+) in the intracellular. glycolate:NADP+ oxidoreductase (EC 1.1.1.26, 1.1.1.79), encoded by AGROH133_11455 or AGROH133_12808 or AGROH133_04190 or AGROH133_04191 or AGROH133_04192.
- hydrogen peroxide + glyoxylate <-> glycolate + dioxygen in the intracellular. Glycolate:oxygen 2-oxidoreductase (EC 1.1.3.-, 1.1.3.15), encoded by AGROH133_04190 or AGROH133_04191 or AGROH133_04192 or AGROH133_11455 or AGROH133_12808.
- H2O + 2-phosphonatoglycolate(3-) <-> glycolate + phosphate in the intracellular. 2-Phosphoglycolate phosphohydrolase (EC 3.1.3.18), encoded by AGROH133_04256 or AGROH133_06003 or AGROH133_06434 or MetaCyc_GH59_4561_MONOMER or MetaCyc_GH59_643_MONOMER or MetaCyc_GH59_707_MONOMER or MetaCyc_GH59_1372_MONOMER or MetaCyc_GH59_1579_MONOMER.
- H(+) + NADH(2-) + glyoxylate <-> glycolate + NAD(+) in the intracellular. Glycolate:NAD+ oxidoreductase (EC 1.1.1.26, 1.1.1.29, 1.1.1.79), encoded by AGROH133_04190 or AGROH133_04191 or AGROH133_04192 or AGROH133_11455 or AGROH133_12808 or MetaCyc_GH59_75_MONOMER.
- AH2 + glyoxylate <-> glycolate + an oxidized electron acceptor in the intracellular. glycolate:acceptor 2-oxidoreductase (EC 1.1.99.14), encoded by AGROH133_04190 or AGROH133_04191 or AGROH133_04192 or AGROH133_11455 or AGROH133_12808.
- formate + NAD(+) <-> NADH(2-) + CO(2) in the intracellular. Formate:NAD+ oxidoreductase (EC 1.2.1.2), encoded by AGROH133_09538 or AGROH133_09539 or AGROH133_09540 or AGROH133_09541 or MetaCyc_GH59_2921_MONOMER or MetaCyc_GH59_2922_MONOMER or MetaCyc_GH59_2923_MONOMER or MetaCyc_GH59_2924_MONOMER or MetaCyc_GH59_4353_MONOMER or MetaCyc_GH59_1516_MONOMER or MetaCyc_GH59_2583_MONOMER.
- H(+) + oxalate(2-) <-> CO(2) + formate in the intracellular. Oxalate carboxy-lyase (EC 4.1.1.2), encoded by AGROH133_13126 or MetaCyc_GH59_4361_MONOMER.
- glycine + (6S)-5,6,7,8-tetrahydrofolate + NAD(+) <-> NADH(2-) + CO(2) + NH4(+) + (6R)-5,10-methylenetetrahydrofolate in the intracellular. glycine synthase (EC 1.4.4.2, 1.8.1.4, 2.1.2.10), encoded by AGROH133_05986 or AGROH133_05987 or MetaCyc_GH59_1362_MONOMER.
- (6R)-5,10-methylenetetrahydrofolate + H2O + glycine <-> L-serine + (6S)-5,6,7,8-tetrahydrofolate in the intracellular. 5,10-Methylenetetrahydrofolate:glycine hydroxymethyltransferase (EC 2.1.2.1), encoded by AGROH133_05366 or AGROH133_13488 or AGROH133_05987 or MetaCyc_GH59_3588_MONOMER or MetaCyc_GH59_4501_MONOMER or MetaCyc_GH59_1104_MONOMER.
- L-serine + glyoxylate <-> glycine + 3-hydroxypyruvate in the intracellular. L-Serine:glyoxylate aminotransferase (EC 2.6.1.45), encoded by AGROH133_05366 or AGROH133_13488.
- H2O + 10-formyltetrahydrofolate(2-) <-> H(+) + formate + (6S)-5,6,7,8-tetrahydrofolate in the intracellular. 10-Formyltetrahydrofolate amidohydrolase (EC 3.5.1.10), encoded by AGROH133_08360 or AGROH133_12301 or AGROH133_13489 or MetaCyc_GH59_3989_MONOMER or MetaCyc_GH59_4502_MONOMER or MetaCyc_GH59_2402_MONOMER.
- formate + L-glutamate <-> N-formyl-L-glutamate(2-) + H2O in the intracellular. N-Formyl-L-glutamate amidohydrolase (EC 3.5.1.68), encoded by MetaCyc_GH59_4032_MONOMER or MetaCyc_GH59_2092_MONOMER.
- H(+) + NADH(2-) + 2-hydroxy-3-oxosuccinate(2-) <-> (2R,3S)-tartrate + NAD(+) in the intracellular. meso-tartrate:NAD+ oxidoreductase (EC 1.1.1.93, 1.3.1.7), encoded by AGROH133_11458 or MetaCyc_GH59_3630_MONOMER.
- H(+) + NADH(2-) + 2-hydroxy-3-oxosuccinate(2-) <-> NAD(+) + L-tartrate in the intracellular. R06180 (EC 1.1.1.93), encoded by AGROH133_11458 or MetaCyc_GH59_3630_MONOMER.
- H(+) + L-glutamine zwitterion + ADP + phosphate <-> NH4(+) + ATP + L-glutamate in the intracellular. L-Glutamate:ammonia ligase (ADP-forming) (EC 6.3.1.2), encoded by AGROH133_03186 or AGROH133_04046 or AGROH133_06747 or AGROH133_07519 or AGROH133_08236 or AGROH133_12302 or AGROH133_06973 or MetaCyc_GH59_2352_MONOMER or MetaCyc_GH59_3990_MONOMER or MetaCyc_GH59_187_MONOMER or MetaCyc_GH59_551_MONOMER or MetaCyc_GH59_1733_MONOMER or MetaCyc_GH59_2090_MONOMER or MetaCyc_GH59_2353_MONOMER.
- 2 H2O + dioxygen <-> 2 hydrogen peroxide in the intracellular. hydrogen-peroxide:hydrogen-peroxide oxidoreductase (EC 1.11.1.21, 1.11.1.6), encoded by AGROH133_09495 or AGROH133_14051 or AGROH133_14471 or MetaCyc_GH59_2905_MONOMER or MetaCyc_GH59_2994_MONOMER or MetaCyc_GH59_4719_MONOMER or MetaCyc_GH59_4972_MONOMER.
- 2 H(+) + 3-phospho-D-glycerate + 2-phosphonatoglycolate(3-) <-> D-ribulose 1,5-bisphosphate(4-) + dioxygen in the intracellular. D-Ribulose 1,5-bisphosphate oxygenase (EC 4.1.1.-, 4.1.1.39), encoded by AGROH133_04113.
- H(+) + acetoacetyl-CoA(4-) + NADPH <-> (R)-3-hydroxybutanoyl-CoA(4-) + NADP(+) in the intracellular. (R)-3-Hydroxybutanoyl-CoA:NADP+ oxidoreductase (EC 1.1.1.36), encoded by AGROH133_09212.
- H2O + crotonoyl-CoA(4-) <-> (R)-3-hydroxybutanoyl-CoA(4-) in the intracellular. (3R)-3-Hydroxybutanoyl-CoA hydro-lyase (EC 1.1.1.36, 4.2.1.55), encoded by MetaCyc_GH59_311_MONOMER.
- pyruvate + glyoxylate <-> 4-hydroxy-2-oxoglutarate(2-) in the intracellular. 4-hydroxy-2-oxoglutarate glyoxylate-lyase (pyruvate-forming) (EC 4.1.1.3, 4.1.2.14, 4.1.3.16), encoded by AGROH133_13789 or MetaCyc_GH59_4598_MONOMER.
- H2O + cis-aconitate(3-) <-> citrate in the intracellular. citrate hydro-lyase (cis-aconitate-forming) (EC 4.2.1.3, 4.2.1.4), encoded by AGROH133_08975 or AGROH133_13318 or MetaCyc_GH59_4438_MONOMER or MetaCyc_GH59_2649_MONOMER.
- H2O + acetyl-CoA(4-) + oxaloacetate <-> H(+) + CoA + citrate in the intracellular. acetyl-CoA:oxaloacetate C-acetyltransferase (thioester-hydrolysing) (EC 2.3.3.1, 2.3.3.3, 4.1.3.7), encoded by AGROH133_05897 or AGROH133_09237 or MetaCyc_GH59_1320_MONOMER.
- CoA + acetoacetyl-CoA(4-) <-> 2 acetyl-CoA(4-) in the intracellular. Acetyl-CoA:acetyl-CoA C-acetyltransferase (EC 2.3.1.16, 2.3.1.9), encoded by AGROH133_03803 or AGROH133_09211 or AGROH133_10065 or AGROH133_11611.
- succinyl-CoA(5-) <-> (R)-methylmalonyl-CoA(5-) in the intracellular. (R)-Methylmalonyl-CoA CoA-carbonylmutase (EC 5.4.99.2), encoded by AGROH133_11874.
- (R)-methylmalonyl-CoA(5-) <-> (S)-methylmalonyl-CoA(5-) in the intracellular. Methylmalonyl-CoA epimerase (EC 5.1.99.1), encoded by AGROH133_11873.
- H(+) + (S)-methylmalonyl-CoA(5-) + ADP + phosphate <-> ATP + bicarbonate + propionyl-CoA(4-) in the intracellular. Propanoyl-CoA:carbon-dioxide ligase (ADP-forming) (EC 6.4.1.3), encoded by AGROH133_11875 or AGROH133_11878.
- (2S)-ethylmalonyl-CoA <-> (S)-ethylmalonyl-CoA in the intracellular. (2S)-ethylmalonyl-CoA epimerase (EC 5.1.99.1), encoded by AGROH133_11873.